One subsystem of 1428.0 (lanl/friendlyNets), a genome-scale metabolic model of Bacillus thuringiensis: 3 reactions and 3 genes.
The model file names no subsystems; reactions are grouped by the subsystem or pathway that their identifiers have in BiGG, VMH, KEGG or MetaCyc, so a group may be only a fragment of its pathway.

- Sedoheptulose 1,7-bisphosphate ⇌ D-Erythrose4-phosphate + Glycerone-phosphate in the cytosol. Sedoheptulose 1,7-bisphosphate D-glyceraldehyde-3-phosphate-lyase (EC 4.1.2.-, 4.1.2.13), encoded by WP_001131856.1.
- D-fructose-6-phosphate + Glyceraldehyde3-phosphate ⇌ D-Xylulose5-phosphate + D-Erythrose4-phosphate in the cytosol. D-Fructose 6-phosphate:D-glyceraldehyde-3-phosphate glycolaldehyde transferase (EC 2.2.1.1), encoded by WP_000019774.1 or WP_000068271.1.
- 6-O-phosphonato-beta-D-fructofuranose + Phosphate → H2O + Acetylphosphate + D-Erythrose4-phosphate in the cytosol. D-fructose-6-phosphate D-erythrose-4-phosphate-lyase (adding phosphate, acetyl-phosphate-forming) (EC 4.1.2.22), no gene assigned.

Genes: WP_001131856.1, WP_000019774.1, WP_000068271.1

Subsystem: Carbon fixation in photosynthetic organisms